Sulfur metabolism - Sphingopyxis sp. FD7
KEGG pathway spfd00920
Organism: Sphingopyxis sp. FD7 (Prokaryotes > Bacteria > Alphaproteobacteria > Sphingopyxis)
Projected from a reference pathway through KEGG orthologs, so not all of it need apply to this organism.
Only part of this genome's gene assignments is listed here.
Class: Metabolism > Energy metabolism

## Cysteine biosynthesis, serine => cysteine (module M00021, complete in this genome)
(1) L-Serine => O-Acetyl-L-serine. L-Serine + Acetyl-CoA <=> O-Acetyl-L-serine + CoA (R00586, EC 2.3.1.30). Catalysed by serine O-acetyltransferase: SPYCA_0858.
(2) O-Acetyl-L-serine + Hydrogen sulfide => L-Cysteine. O-Acetyl-L-serine + Hydrogen sulfide <=> L-Cysteine + Acetate (R00897, EC 2.5.1.47). Catalysed by cysteine synthase: SPYCA_0637, cysK4 (SPYCA_1614).

## Assimilatory sulfate reduction, sulfate => H2S (module M00176, partly present)
(1) Sulfate <=> Adenylyl sulfate. ATP + Sulfate <=> Diphosphate + Adenylyl sulfate (R00529, EC 2.7.7.4). Catalysed by bifunctional enzyme CysN/CysC: SPYCA_1372; sulfate adenylyltransferase subunit 2: SPYCA_1373.
(2) Adenylyl sulfate => 3'-Phosphoadenylyl sulfate. ATP + Adenylyl sulfate <=> ADP + 3'-Phosphoadenylyl sulfate (R00509, EC 2.7.1.25). Catalysed by bifunctional enzyme CysN/CysC: SPYCA_1372.
(3) 3'-Phosphoadenylyl sulfate => Sulfite. Thioredoxin + 3'-Phosphoadenylyl sulfate <=> Thioredoxin disulfide + Sulfite + Adenosine 3',5'-bisphosphate (R02021, EC 1.8.4.8). Catalysed by phosphoadenosine phosphosulfate reductase: SPYCA_1809.
(4) Sulfite <=> Hydrogen sulfide. Hydrogen sulfide + 3 NADP+ + 3 H2O <=> Sulfite + 3 NADPH + 3 H+ (R00858, EC 1.8.1.2). Catalysed by sulfite reductase (NADPH) hemoprotein beta-component: SPYCA_1807.

## Further reactions
* 3-(Methylthio)propanoyl-CoA => 3-(Methylthio)acryloyl-CoA. 3-(Methylthio)propanoyl-CoA + Acceptor <=> 3-(Methylthio)acryloyl-CoA + Reduced acceptor (R11130, EC 1.3.99.41). Catalysed by 3-(methylsulfanyl)propanoyl-CoA dehydrogenase: SPYCA_1385, SPYCA_3260.
* 3'-Phosphoadenylyl sulfate => Adenylyl sulfate. 3'-Phosphoadenylyl sulfate + H2O <=> Adenylyl sulfate + Orthophosphate (R00508, EC 3.1.3.7). Catalysed by 3'(2'), 5'-bisphosphate nucleotidase: SPYCA_1371.
* O-Succinyl-L-homoserine + Hydrogen sulfide => Succinate + L-Homocysteine. O-Succinyl-L-homoserine + Hydrogen sulfide <=> L-Homocysteine + Succinate (R01288, EC 2.5.1.-). Catalysed by O-succinylhomoserine sulfhydrylase: SPYCA_1572.
* Hydrogen sulfide => Polysulfide. n Hydrogen sulfide + n Quinone <=> Polysulfide + n Hydroquinone (R10152, EC 1.8.5.4). Catalysed by sulfide:quinone oxidoreductase: SPYCA_0469.
* Thiosulfate => Sulfite. Thiosulfate + Cyanide ion <=> Sulfite + Thiocyanate (R01931, EC 2.8.1.1). Catalysed by thiosulfate/3-mercaptopyruvate sulfurtransferase: SPYCA_2585.
* L-Homoserine => O-Succinyl-L-homoserine. Succinyl-CoA + L-Homoserine <=> CoA + O-Succinyl-L-homoserine (R01777, EC 2.3.1.46). Catalysed by homoserine O-acetyltransferase/O-succinyltransferase: metX (SPYCA_3056).

## Modules complete in this genome
* Cysteine biosynthesis, serine => cysteine (M00021)
